Atrazine degradation in Campylobacter jejuni subsp jejuni CG8421
Subsystem of AGORA2 Campylobacter jejuni subsp jejuni CG8421, a genome-scale metabolic model of Campylobacter jejuni subsp jejuni CG8421, version 2.01. It holds 4 reactions and 3 genes.

reaction | equation | compartment | EC | gene rule | PMID
biuret amidohydrolase | Biuret + H2O ⇌ Allophanate + Ammonium | cytosol | - | CJ8421_RS00975 or WP_002851936.1 | -
Biuret amidohydrolase | Biuret + H2O + H+ ⇌ CO2 + Ammonium + Urea | cytosol | - | CJ8421_RS00975 or WP_002851936.1 | -
4-(Ethylamino)-2-hydroxy-6-(isopropylamino)-1,3,5-triazine ethylaminohydrolase | H2O + H+ + Hydroxyatrazine ⇌ Ethylamine + N-Isopropylammelide | cytosol | - | WP_002852217.1 | -
4-(Ethylamino)-2-hydroxy-6-(isopropylamino)-1,3,5-triazine ethylaminohydrolase | 2-Chloro-4-hydroxy-6-amino-1,3,5-triazine + H2O ⇌ Hydrochloric Acid + Ammelide | cytosol | - | WP_002852217.1 | -